Path2Models BMID000000142158: Glyoxylate and dicarboxylate metabolism
Organism: Meiothermus ruber (strain ATCC 35948 / DSM 1279 / VKM B-1258 / 21)
19 reactions and 20 genes.
The model assigns no subsystems; reactions are grouped by the KEGG pathway of their KEGG reaction, so a group may be only a fragment of its pathway. Arrows are two-way because the pipeline did not curate directions.

1. acetyl-CoA:glyoxylate C-acetyltransferase (thioester-hydrolysing, carboxymethyl-forming) (MNXR3388_i), EC 2.3.3.9, 4.1.3.2
   H2O + acetyl-CoA(4-) + glyoxylate <-> H(+) + CoA + (S)-malate  (intracellular)
   Genes: MetaCyc_GI6U_2571_MONOMER

2. (S)-Malate:CoA ligase (ADP-forming) (MNXR9750_i), EC 6.2.1.9
   CoA + ATP + (S)-malate <-> (S)-malyl-CoA + ADP + phosphate  (intracellular)
   Genes: MetaCyc_GI6U_1398_MONOMER

3. (3S)-3-carboxy-3-hydroxypropanoyl-CoA glyoxylate-lyase (acetyl-CoA-forming) (MNXR7109_i), EC 4.1.3.24
   acetyl-CoA(4-) + glyoxylate <-> (S)-malyl-CoA  (intracellular)

4. (S)-malate:NAD+ oxidoreductase (MNXR3464_i), EC 1.1.1.299, 1.1.1.37, 1.1.1.38
   H(+) + NADH(2-) + oxaloacetate <-> NAD(+) + (S)-malate  (intracellular)
   Genes: MetaCyc_GI6U_2608_MONOMER

5. glycine synthase (MNXR2758_i), EC 1.4.4.2, 1.8.1.4, 2.1.2.10
   glycine + (6S)-5,6,7,8-tetrahydrofolate + NAD(+) <-> NADH(2-) + CO(2) + NH4(+) + (6R)-5,10-methylenetetrahydrofolate  (intracellular)
   Genes: MetaCyc_GI6U_1751_MONOMER

6. Formate:NAD+ oxidoreductase (MNXR2200_i), EC 1.2.1.2
   formate + NAD(+) <-> NADH(2-) + CO(2)  (intracellular)
   Genes: MetaCyc_GI6U_1956_MONOMER

7. D-Glycerate:NAD+ 2-oxidoreductase (MNXR2769_i), EC 1.1.1.26, 1.1.1.29, 1.1.1.79, 1.1.1.81
   H(+) + NADH(2-) + 3-hydroxypyruvate <-> D-glycerate + NAD(+)  (intracellular)

8. D-Glycerate:NADP+ 2-oxidoreductase (MNXR3016_i), EC 1.1.1.79, 1.1.1.81, 1.1.1.92
   H(+) + 3-hydroxypyruvate + NADPH <-> D-glycerate + NADP(+)  (intracellular)
   Genes: MetaCyc_GI6U_2804_MONOMER or MetaCyc_GI6U_2806_MONOMER

9. 5,10-Methylenetetrahydrofolate:glycine hydroxymethyltransferase (MNXR2619_i), EC 2.1.2.1
   (6R)-5,10-methylenetetrahydrofolate + H2O + glycine <-> L-serine + (6S)-5,6,7,8-tetrahydrofolate  (intracellular)
   Genes: MetaCyc_GI6U_2961_MONOMER

10. L-Serine:glyoxylate aminotransferase (MNXR5465_i), EC 2.6.1.45
   L-serine + glyoxylate <-> glycine + 3-hydroxypyruvate  (intracellular)
   Genes: MetaCyc_GI6U_175_MONOMER

11. 10-Formyltetrahydrofolate amidohydrolase (MNXR2317_i), EC 3.5.1.10
   H2O + 10-formyltetrahydrofolate(2-) <-> H(+) + formate + (6S)-5,6,7,8-tetrahydrofolate  (intracellular)
   Genes: MetaCyc_GI6U_328_MONOMER

12. Formamide amidohydrolase (MNXR2273_i), EC 3.5.1.49
   formamide + H2O <-> NH4(+) + formate  (intracellular)
   Genes: MetaCyc_GI6U_2153_MONOMER

13. L-Glutamate:ammonia ligase (ADP-forming) (MNXR32767_i), EC 6.3.1.2
   H(+) + L-glutamine zwitterion + ADP + phosphate <-> NH4(+) + ATP + L-glutamate  (intracellular)
   Genes: MetaCyc_GI6U_2893_MONOMER or MetaCyc_GI6U_789_MONOMER or MetaCyc_GI6U_2695_MONOMER

14. L-glutamate:ferredoxin oxidoreductase (transaminating) (MNXR35431_i), EC 1.4.7.1
   2 H(+) + 2 reduced ferredoxin + 2-oxoglutarate + L-glutamine zwitterion <-> 2 oxidized ferredoxin + 2 L-glutamate  (intracellular)
   Genes: MetaCyc_GI6U_1845_MONOMER

15. citrate hydro-lyase (cis-aconitate-forming) (MNXR443_i), EC 4.2.1.3, 4.2.1.4
   H2O + cis-aconitate(3-) <-> citrate  (intracellular)
   Genes: MetaCyc_GI6U_1255_MONOMER

16. acetyl-CoA:oxaloacetate C-acetyltransferase (thioester-hydrolysing) (MNXR1298_i), EC 2.3.3.1, 2.3.3.3, 4.1.3.7
   H2O + acetyl-CoA(4-) + oxaloacetate <-> H(+) + CoA + citrate  (intracellular)
   Genes: MetaCyc_GI6U_1767_MONOMER

17. (3R)-3-Hydroxybutanoyl-CoA hydro-lyase (MNXR154_i), EC 1.1.1.36, 4.2.1.55
   H2O + crotonoyl-CoA(4-) <-> (R)-3-hydroxybutanoyl-CoA(4-)  (intracellular)
   Genes: MetaCyc_GI6U_2328_MONOMER

18. 4-hydroxy-2-oxoglutarate glyoxylate-lyase (pyruvate-forming) (MNXR1487_i), EC 4.1.1.3, 4.1.2.14, 4.1.3.16
   pyruvate + glyoxylate <-> 4-hydroxy-2-oxoglutarate(2-)  (intracellular)
   Genes: MetaCyc_GI6U_280_MONOMER

19. hydrogen-peroxide:hydrogen-peroxide oxidoreductase (MNXR1045_i), EC 1.11.1.21, 1.11.1.6
   2 H2O + dioxygen <-> 2 hydrogen peroxide  (intracellular)
   Genes: MetaCyc_GI6U_974_MONOMER

Genes: MetaCyc_GI6U_2571_MONOMER, MetaCyc_GI6U_175_MONOMER, MetaCyc_GI6U_1398_MONOMER, MetaCyc_GI6U_1751_MONOMER, MetaCyc_GI6U_1845_MONOMER, MetaCyc_GI6U_1255_MONOMER, MetaCyc_GI6U_2961_MONOMER, MetaCyc_GI6U_1767_MONOMER, MetaCyc_GI6U_2328_MONOMER, MetaCyc_GI6U_280_MONOMER, MetaCyc_GI6U_2153_MONOMER, MetaCyc_GI6U_328_MONOMER, MetaCyc_GI6U_2804_MONOMER, MetaCyc_GI6U_2806_MONOMER, MetaCyc_GI6U_1956_MONOMER, MetaCyc_GI6U_2893_MONOMER, MetaCyc_GI6U_789_MONOMER, MetaCyc_GI6U_2695_MONOMER, MetaCyc_GI6U_2608_MONOMER, MetaCyc_GI6U_974_MONOMER